# Cardiolipin Biosynthesis CL(16:1(9Z)/18:3(6Z,9Z,12Z)/20:4(5Z,8Z,11Z,14Z)/20:4(8Z,11Z,14Z,17Z)) (SMP0084286, PW085304)

Organism: Caenorhabditis elegans
Category: Metabolic

## Summary
Cardiolipin (CL) is an important component of the inner mitochondrial membrane where it constitutes about 20% of the total lipid composition. It is essential for the optimal function of numerous enzymes that are involved in mitochondrial energy metabolism (Wikipedia). Cardiolipin biosynthesis occurs mainly in the mitochondria, but there also exists an alternative synthesis route for CDP-diacylglycerol that takes place in the endoplasmic reticulum. This second route may supplement this pathway. All membrane-localized enzymes are coloured dark green in the image. First, dihydroxyacetone phosphate (or glycerone phosphate) from glycolysis is used by the cytosolic enzyme glycerol-3-phosphate dehydrogenase [NAD(+)] to synthesize sn-glycerol 3-phosphate. Second, the mitochondrial outer membrane enzyme glycerol-3-phosphate acyltransferase esterifies an acyl-group to the sn-1 position of sn-glycerol 3-phosphate to form 1-acyl-sn-glycerol 3-phosphate (lysophosphatidic acid or LPA). Third, the enzyme 1-acyl-sn-glycerol-3-phosphate acyltransferase converts LPA into phosphatidic acid (PA or 1,2-diacyl-sn-glycerol 3-phosphate) by esterifying an acyl-group to the sn-2 position of the glycerol backbone. PA is then transferred to the inner mitochondrial membrane to continue cardiolipin synthesis. Fourth, magnesium-dependent phosphatidate cytidylyltransferase catalyzes the conversion of PA into CDP-diacylglycerol. Fifth, CDP-diacylglycerol--glycerol-3-phosphate 3-phosphatidyltransferase synthesizes phosphatidylglycerophosphate (PGP). Sixth, phosphatidylglycerophosphatase and protein-tyrosine phosphatase dephosphorylates PGP to form phosphatidylglycerol (PG). Last, cardiolipin synthase catalyzes the synthesis of cardiolipin by transferring a phosphatidyl group from a second CDP-diacylglycerol to PG.

## Reactions
1. NADH + Dihydroxyacetone phosphate + Hydrogen Ion => NAD + Glycerol 3-phosphate; catalyst: Glycerol-3-phosphate dehydrogenase [NAD(+)], cytoplasmic (gpdh-2)
2. Palmitoleyl-CoA + Glycerol 3-phosphate => Coenzyme A + LPA(16:1(9Z)/0:0); catalyst: Probable glycerol-3-phosphate acyltransferase, mitochondrial (acl-6)
3. LPA(16:1(9Z)/0:0) + gamma-Linolenoyl-CoA => Coenzyme A + PA(16:1(9Z)/18:3(6Z,9Z,12Z)); catalyst: Putative 1-acyl-sn-glycerol-3-phosphate acyltransferase acl-1 (acl-1)
4. Transport: PA(16:1(9Z)/18:3(6Z,9Z,12Z)) [Mitochondrial Outer Membrane] => PA(16:1(9Z)/18:3(6Z,9Z,12Z)) [Mitochondrial Inner Membrane]
5. PA(16:1(9Z)/18:3(6Z,9Z,12Z)) + Cytidine triphosphate => CDP-DG(16:1(9Z)/18:3(6Z,9Z,12Z)) + Pyrophosphate; catalyst: Phosphatidate cytidylyltransferase (cdgs-1); EC 2.7.7.41
6. CDP-DG(16:1(9Z)/18:3(6Z,9Z,12Z)) + Glycerol 3-phosphate => Cytidine monophosphate + PGP(16:1(9Z)/18:3(6Z,9Z,12Z)); catalyst: CDP-diacylglycerol--glycerol-3-phosphate 3-phosphatidyltransferase (pgs-1); EC 2.7.8.5
7. Water + PGP(16:1(9Z)/18:3(6Z,9Z,12Z)) => PG(16:1(9Z)/18:3(6Z,9Z,12Z)) + Phosphate; catalyst: Uncharacterized protein (F13D11.3)
8. PG(16:1(9Z)/18:3(6Z,9Z,12Z)) + CDP-DG(20:4(5Z,8Z,11Z,14Z)/20:4(8Z,11Z,14Z,17Z)) => Cytidine monophosphate + CL(16:1(9Z)/18:3(6Z,9Z,12Z)/20:4(5Z,8Z,11Z,14Z)/20:4(8Z,11Z,14Z,17Z)); catalyst: Probable cardiolipin synthase (CMP-forming) (crls-1)

## Linked pathways
Glycolysis via Dihydroxyacetone phosphate

## Proteins
Probable glycerol-3-phosphate dehydrogenase 2 (gpdh-2, P34517); Probable cardiolipin synthase (CMP-forming) (crls-1, O01916); Uncharacterized protein (F13D11.3, Q19388); CDP-diacylglycerol--glycerol-3-phosphate 3-phosphatidyltransferase (pgs-1, Q9BL79); Phosphatidate cytidylyltransferase (cdgs-1, P53439); Putative 1-acyl-sn-glycerol-3-phosphate acyltransferase acl-1 (acl-1, Q93841); Probable glycerol-3-phosphate acyltransferase, mitochondrial (acl-6, Q22949)

## Metabolites
CDP-DG(16:1(9Z)/18:3(6Z,9Z,12Z)); CDP-DG(20:4(5Z,8Z,11Z,14Z)/20:4(8Z,11Z,14Z,17Z)); CL(16:1(9Z)/18:3(6Z,9Z,12Z)/20:4(5Z,8Z,11Z,14Z)/20:4(8Z,11Z,14Z,17Z)); Coenzyme A; Cytidine monophosphate; Cytidine triphosphate; Dihydroxyacetone phosphate; Glycerol 3-phosphate; Hydrogen Ion; LPA(16:1(9Z)/0:0); NAD; NADH; PA(16:1(9Z)/18:3(6Z,9Z,12Z)); PG(16:1(9Z)/18:3(6Z,9Z,12Z)); PGP(16:1(9Z)/18:3(6Z,9Z,12Z)); Palmitoleyl-CoA; Phosphate; Pyrophosphate; Water; gamma-Linolenoyl-CoA